The Consensus Genome-Scale Metabolic Model of Yeast (hongzhonglu/digital_cell_course): Starch and sucrose metabolism
Organism: Saccharomyces cerevisiae S288C
9 reactions and 21 genes.

1. 1,3-beta-glucan synthase, EC 2.4.1.34
   UDP-D-glucose [cytoplasm] → (1->3)-beta-D-glucan [cell envelope] + H+ [cytoplasm] + UDP [cytoplasm]
   Genes: (RHO1 and FKS1) or (RHO1 and GSC2) or (RHO1 and FKS3)
   Evidence: PMID 7649185
   Note: MetaNetX ID curated (PR #220)

2. 1,6-beta-glucan synthase
   UDP-D-glucose [cytoplasm] → (1->6)-beta-D-glucan [cell envelope] + H+ [cytoplasm] + UDP [cytoplasm]
   Genes: SKN1 or KRE6
   Evidence: PMID 8321211

3. alpha,alpha-trehalose-phosphate synthase (UDP-forming), EC 2.4.1.15, 3.1.3.12
   D-glucose 6-phosphate + UDP-D-glucose → alpha,alpha-trehalose 6-phosphate + H+ + UDP  (cytoplasm)
   Genes: (TPS1 and TPS2 and TSL1) or (TPS1 and TPS2 and TPS3)
   Evidence: PMID 21623372
   Note: MetaNetX ID curated (PR #220)

4. trehalose-phosphatase, EC 2.4.1.15, 3.1.3.12
   alpha,alpha-trehalose 6-phosphate + H2O → phosphate + trehalose  (cytoplasm)
   Genes: (TPS1 and TPS2 and TSL1) or (TPS1 and TPS2 and TPS3)
   Evidence: PMID 21623372

5. alpha,alpha-trehalase, EC 3.2.1.28
   H2O + trehalose → 2 D-glucose  (cytoplasm)
   Genes: NTH1
   Evidence: PMID 8764988

6. exo-1,3-beta-glucan glucohydrase, EC 3.2.1.58, 3.2.1.6
   (1->3)-beta-D-glucan + H2O → D-glucose  (extracellular)
   Genes: EXG2 or BGL2 or EXG1 or DSE4 or SPR1
   Evidence: PMID 8458852

7. glycogen (starch) synthase, EC 2.4.1.11, 2.4.1.186
   UDP-D-glucose → glycogen + H+ + UDP  (cytoplasm)
   Genes: (GSY1 and GLG2) or (GSY1 and GLG1) or (GLG2 and GSY2) or (GLG1 and GSY2)
   Evidence: PMID 8900126
   Note: MetaNetX ID curated (PR #220) | model.S(610,399) curated (PR #222)

8. glucan 1,4-alpha-glucosidase, EC 2.4.1.25, 3.2.1.33
   glycogen + H2O → D-glucose  (cytoplasm)
   Genes: GDB1
   Evidence: PMID 11094287

9. alpha-glucosidase, EC 3.2.1.20
   H2O + 6-O-alpha-D-glucopyranosyl-D-fructofuranose → D-fructose + D-glucose  (cytoplasm)
   Note: added after the Biolog update (PR #149); sabiork:11700;6-O-alpha-D-glucopyranosyl-D-fructofuranose_C Source